Cardiolipin Biosynthesis CL(10:0/i-14:0/17:0/19:0) (SMP0181083, PW182775)

Organism: Homo sapiens
Category: Metabolic

Summary:
Cardiolipin (CL) is an important component of the inner mitochondrial membrane where it constitutes about 20% of the total lipid composition. It is essential for the optimal function of numerous enzymes that are involved in mitochondrial energy metabolism (Wikipedia). Cardiolipin biosynthesis occurs mainly in the mitochondria, but there also exists an alternative synthesis route for CDP-diacylglycerol that takes place in the endoplasmic reticulum. This second route may supplement this pathway. All membrane-localized enzymes are coloured dark green in the image. First, dihydroxyacetone phosphate (or glycerone phosphate) from glycolysis is used by the cytosolic enzyme glycerol-3-phosphate dehydrogenase [NAD(+)] to synthesize sn-glycerol 3-phosphate. Second, the mitochondrial outer membrane enzyme glycerol-3-phosphate acyltransferase esterifies an acyl-group to the sn-1 position of sn-glycerol 3-phosphate to form 1-acyl-sn-glycerol 3-phosphate (lysophosphatidic acid or LPA). Third, the enzyme 1-acyl-sn-glycerol-3-phosphate acyltransferase converts LPA into phosphatidic acid (PA or 1,2-diacyl-sn-glycerol 3-phosphate) by esterifying an acyl-group to the sn-2 position of the glycerol backbone. PA is then transferred to the inner mitochondrial membrane to continue cardiolipin synthesis. Fourth, magnesium-dependent phosphatidate cytidylyltransferase catalyzes the conversion of PA into CDP-diacylglycerol. Fifth, CDP-diacylglycerol--glycerol-3-phosphate 3-phosphatidyltransferase synthesizes phosphatidylglycerophosphate (PGP). Sixth, phosphatidylglycerophosphatase and protein-tyrosine phosphatase dephosphorylates PGP to form phosphatidylglycerol (PG). Last, cardiolipin synthase catalyzes the synthesis of cardiolipin by transferring a phosphatidyl group from a second CDP-diacylglycerol to PG. It requires a divalent metal cation cofactor.

References:
PMID 16678169, PMID 21173190, PMID 22409430, PMID 18238778, PMID 16460752, PMID 24549054, PMID 7772607, PMID 14702039, PMID 17974005